One subsystem of KBase model GCF_000019405.1, a genome-scale metabolic model of Histophilus somni 2336: 13 reactions and 13 genes.
The model file names no subsystems; reactions are grouped by the subsystem or pathway that their identifiers have in BiGG, VMH, KEGG or MetaCyc, so a group may be only a fragment of its pathway.

1. N-Acetylneuraminate pyruvate-lyase (N-acetyl-D-mannosamine-forming), EC 2.7.1.59, 4.1.3.3, 4.2.1.66
   Neu5Ac ⇌ Pyruvate + N-Acetyl-D-mannosamine  (cytosol)
   Genes: nanA

2. ATP:N-acyl-D-mannosamine 6-phosphotransferase, EC 2.7.1.60
   ATP + N-Acetyl-D-mannosamine ⇌ ADP + H+ + N-Acetylmannosamine 6-phosphate  (cytosol)
   Genes: HSM_RS05730

3. N-Acetyl-D-glucosamine 6-phosphate 2-epimerase, EC 5.1.3.9
   N-Acetyl-D-glucosamine 6-phosphate ⇌ N-Acetylmannosamine 6-phosphate  (cytosol)
   Genes: HSM_RS05735

4. CTP:N-acetylneuraminate cytidylyltransferase, EC 2.7.7.43
   CTP + Neu5Ac → PPi + H+ + CMP-N-acetylneuraminate  (cytosol)
   Genes: HSM_RS05740 and HSM_RS05770

5. N-Acetyl-D-glucosamine-6-phosphate amidohydrolase, EC 3.5.1.25
   H2O + N-Acetyl-D-glucosamine 6-phosphate ⇌ Acetate + D-Glucosamine phosphate  (cytosol)
   Genes: nagA

6. D-glucosamine-6-phosphate aminohydrolase (ketol isomerizing), EC 3.5.99.6
   H2O + D-Glucosamine phosphate → NH3 + D-fructose-6-phosphate  (cytosol)
   Genes: nagB

7. D-Glucosamine 1-phosphate 1,6-phosphomutase, EC 5.4.2.10
   D-Glucosamine1-phosphate ⇌ D-Glucosamine phosphate  (cytosol)
   Genes: glmM

8. UDP-N-acetylmuramate:NADP+ oxidoreductase, EC 1.1.1.158, 1.3.1.98
   NADP + UDP-MurNAc ⇌ NADPH + H+ + UDP-N-acetylglucosamine enolpyruvate  (cytosol)
   Genes: murB

9. Phosphoenolpyruvate:UDP-N-acetyl-D-glucosamine 1-carboxyvinyl-transferase, EC 2.5.1.7
   UDP-N-acetylglucosamine + Phosphoenolpyruvate ⇌ Phosphate + UDP-N-acetylglucosamine enolpyruvate  (cytosol)
   Genes: murA

10. chitobiose N-acetylglucosaminohydrolase, EC 3.2.1.52
   H2O + Chitobiose → 2 N-Acetyl-D-glucosamine  (cytosol)
   Genes: HSM_RS02095

11. Acetyl-CoA:D-glucosamine-1-phosphate N-acetyltransferase, EC 2.3.1.157
   Acetyl-CoA + D-Glucosamine1-phosphate → CoA + H+ + N-Acetyl-D-glucosamine1-phosphate  (cytosol)
   Genes: glmU

12. UTP:N-acetyl-alpha-D-glucosamine-1-phosphate uridylyltransferase, EC 2.7.7.23
   UTP + N-Acetyl-D-glucosamine1-phosphate ⇌ PPi + UDP-N-acetylglucosamine  (cytosol)
   Genes: glmU

13. UDP-N-acetyl-D-glucosamine 4-epimerase, EC 5.1.3.2, 5.1.3.7
   UDP-N-acetylglucosamine ⇌ UDP-N-acetyl-D-galactosamine  (cytosol)
   Genes: galE

Subsystem: Amino sugar and nucleotide sugar metabolism